Cardiolipin Biosynthesis CL(20:2(11Z,14Z)/22:5(4Z,7Z,10Z,13Z,16Z)/18:1(9Z)/20:2(11Z,14Z)) (SMP0253594)

Organism: Homo sapiens
Category: Metabolite Pathway / Metabolic

Summary
Cardiolipin (CL) is an important component of the inner mitochondrial membrane where it constitutes about 20% of the total lipid composition. It is essential for the optimal function of numerous enzymes that are involved in mitochondrial energy metabolism (Wikipedia). Cardiolipin biosynthesis occurs mainly in the mitochondria, but there also exists an alternative synthesis route for CDP-diacylglycerol that takes place in the endoplasmic reticulum. This second route may supplement this pathway. All membrane-localized enzymes are coloured dark green in the image. First, dihydroxyacetone phosphate (or glycerone phosphate) from glycolysis is used by the cytosolic enzyme glycerol-3-phosphate dehydrogenase [NAD(+)] to synthesize sn-glycerol 3-phosphate. Second, the mitochondrial outer membrane enzyme glycerol-3-phosphate acyltransferase esterifies an acyl-group to the sn-1 position of sn-glycerol 3-phosphate to form 1-acyl-sn-glycerol 3-phosphate (lysophosphatidic acid or LPA). Third, the enzyme 1-acyl-sn-glycerol-3-phosphate acyltransferase converts LPA into phosphatidic acid (PA or 1,2-diacyl-sn-glycerol 3-phosphate) by esterifying an acyl-group to the sn-2 position of the glycerol backbone. PA is then transferred to the inner mitochondrial membrane to continue cardiolipin synthesis. Fourth, magnesium-dependent phosphatidate cytidylyltransferase catalyzes the conversion of PA into CDP-diacylglycerol. Fifth, CDP-diacylglycerol--glycerol-3-phosphate 3-phosphatidyltransferase synthesizes phosphatidylglycerophosphate (PGP). Sixth, phosphatidylglycerophosphatase and protein-tyrosine phosphatase dephosphorylates PGP to form phosphatidylglycerol (PG). Last, cardiolipin synthase catalyzes the synthesis of cardiolipin by transferring a phosphatidyl group from a second CDP-diacylglycerol to PG. It requires a divalent metal cation cofactor.

Proteins
Glycerol-3-phosphate dehydrogenase [NAD(+)], cytoplasmic (GPD1, P21695); 1-Acyl-sn-glycerol-3-phosphate acyltransferase epsilon (AGPAT5, Q9NUQ2); Phosphatidate cytidylyltransferase 2 (CDS2, O95674); CDP-diacylglycerol--glycerol-3-phosphate 3-phosphatidyltransferase, mitochondrial (PGS1, Q32NB8); Phosphatidylglycerophosphatase and protein-tyrosine phosphatase 1 (PTPMT1, Q8WUK0); Cardiolipin synthase (CRLS1, Q9UJA2); Glycerol-3-phosphate acyltransferase

Genes in the diagram
GPAM

Metabolites
Coenzyme A; Cytidine monophosphate; Cytidine triphosphate; Dihydroxyacetone phosphate; Eicosadienoyl-CoA; Glycerol 3-phosphate; Hydrogen Ion; LysoPA(20:2(11Z,14Z)/0:0); NAD; NADH; Osbondoyl-CoA; PA(20:2(11Z,14Z)/22:5(4Z,7Z,10Z,13Z,16Z)); PG(16:0/16:0); Phosphate; Pyrophosphate; Water

Reactions among these elements
1. Dihydroxyacetone phosphate + NADH => Glycerol 3-phosphate + NAD; catalysed by Glycerol-3-phosphate dehydrogenase [NAD(+)], cytoplasmic (GPD1)
2. Eicosadienoyl-CoA + Glycerol 3-phosphate => Coenzyme A + LysoPA(20:2(11Z,14Z)/0:0); catalysed by Glycerol-3-phosphate acyltransferase (GPAM)
3. LysoPA(20:2(11Z,14Z)/0:0) + Osbondoyl-CoA => Coenzyme A + PA(20:2(11Z,14Z)/22:5(4Z,7Z,10Z,13Z,16Z)); catalysed by 1-Acyl-sn-glycerol-3-phosphate acyltransferase epsilon

References
PMID 16678169, PMID 21173190, PMID 22409430, PMID 16460752, PMID 24549054, PMID 7772607, PMID 14702039, PMID 17974005